PWY-8187 in an organism or community that the file does not name
Subsystem of GCA_002925905.1 (dienerlab/2026_strain_course), a genome-scale metabolic model of an organism or community that the file does not name. It holds 10 reactions and 4 genes.

- H2O + L-Arginine -> NH3 + Citrulline in the cytosol. L-Arginine iminohydrolase (EC 3.5.3.6), no gene assigned. KEGG R00552; MetaNetX MNXR95941.
- 2-Oxoglutarate + Ornithine <-> L-Glutamate + L-Glutamate5-semialdehyde in the cytosol. L-Ornithine:2-oxo-acid aminotransferase (EC 2.6.1.13), encoded by PRDB01000004_1_130. KEGG R00667; MetaNetX MNXR102220.
- L-Glutamate5-semialdehyde -> H2O + H+ + 1-Pyrroline-5-carboxylate in the cytosol. L-glutamate 5-semialdehyde dehydratase (spontaneous), no gene assigned. KEGG R03314; MetaNetX MNXR99897.
- 2 H+ + NADH + 1-Pyrroline-5-carboxylate -> NAD + L-Proline in the cytosol. L-Proline:NAD+ 5-oxidoreductase (EC 1.5.1.2), encoded by PRDB01000010_1_22. KEGG R01248; MetaNetX MNXR102303.
- L-Proline + Ubiquinone-8 -> H+ + 1-Pyrroline-5-carboxylate + Ubiquinol-8 in the cytosol. proline oxidase (EC 1.5.5.2), encoded by PRDB01000010_1_22 or PRDB01000011_1_170.
- 2 H+ + NADPH + 1-Pyrroline-5-carboxylate -> NADP + L-Proline in the cytosol. L-Proline:NADP+ 5-oxidoreductase (EC 1.5.1.2), encoded by PRDB01000010_1_22. KEGG R01251; MetaNetX MNXR102302.
- 2-Oxoglutarate + Ornithine -> H2O + H+ + L-Glutamate + 3,4-Dihydro-2H-Pyrrole-2-carboxylate in the cytosol. L-ornithine:2-oxoglutarate aminotransferase (EC 2.6.1.13), encoded by PRDB01000004_1_130. KEGG R00668; MetaNetX MNXR106635.
- Carbamoylphosphate + Ornithine -> Phosphate + H+ + Citrulline in the cytosol. Carbamoyl-phosphate:L-ornithine carbamoyltransferase (EC 2.1.3.3), encoded by PRDB01000001_1_748. KEGG R01398; MetaNetX MNXR102137.
- NAD + trans-4-Hydroxy-L-proline -> 2 H+ + NADH + 3-Hydroxy-L-1-pyrroline-5-carboxylate in the cytosol. trans-4-Hydroxy-L-proline:NAD+ 5-oxidoreductase (EC 1.5.1.2), encoded by PRDB01000010_1_22. KEGG R03291; MetaNetX MNXR100698.
- NADP + trans-4-Hydroxy-L-proline -> 2 H+ + NADPH + 3-Hydroxy-L-1-pyrroline-5-carboxylate in the cytosol. trans-4-Hydroxy-L-proline:NADP+ 5-oxidoreductase (EC 1.5.1.2), encoded by PRDB01000010_1_22. KEGG R03293; MetaNetX MNXR100699.